Pathway: Biosynthesis of secondary metabolites - Sphingomonas koreensis (part 1 of 3)
KEGG pathway skr01110
Organism: Sphingomonas koreensis (Prokaryotes > Bacteria > Alphaproteobacteria > Sphingomonas)
Projected from a reference pathway through KEGG orthologs, so not all of it need apply to this organism.
Class: Pathway map

Valine/isoleucine biosynthesis, pyruvate => valine / 2-oxobutanoate => isoleucine (module M00019, complete in this genome):
1) Pyruvate <=> (S)-2-Acetolactate. (S)-2-Acetolactate + CO2 <=> 2 Pyruvate (R00226, EC 2.2.1.6). Catalysed by acetolactate synthase I/II/III large subunit: BRX40_06750, BRX40_11800, BRX40_13460, BRX40_14825; acetolactate synthase I/III small subunit: BRX40_13455.
2) (S)-2-Acetolactate <=> 3-Hydroxy-3-methyl-2-oxobutanoic acid (R05071, EC 1.1.1.86). Catalysed by ketol-acid reductoisomerase: BRX40_13450.
3) 3-Hydroxy-3-methyl-2-oxobutanoic acid <=> (R)-2,3-Dihydroxy-3-methylbutanoate. (R)-2,3-Dihydroxy-3-methylbutanoate + NADP+ <=> 3-Hydroxy-3-methyl-2-oxobutanoic acid + NADPH + H+ (R04440, EC 1.1.1.86). Catalysed by ketol-acid reductoisomerase: BRX40_13450.
  Alternative to steps 2-3: (S)-2-Acetolactate => (R)-2,3-Dihydroxy-3-methylbutanoate. (R)-2,3-Dihydroxy-3-methylbutanoate + NADP+ <=> (S)-2-Acetolactate + NADPH + H+ (R04439, EC 1.1.1.86). Catalysed by ketol-acid reductoisomerase: BRX40_13450.
4) (R)-2,3-Dihydroxy-3-methylbutanoate <=> 3-Methyl-2-oxobutanoic acid. (R)-2,3-Dihydroxy-3-methylbutanoate <=> 3-Methyl-2-oxobutanoic acid + H2O (R04441, EC 4.2.1.9). Catalysed by dihydroxy-acid dehydratase: BRX40_15280.
5) 3-Methyl-2-oxobutanoic acid <=> L-Valine. L-Valine + 2-Oxoglutarate <=> 3-Methyl-2-oxobutanoic acid + L-Glutamate (R01214, EC 2.6.1.42). Catalysed by branched-chain amino acid aminotransferase: BRX40_17580.
6) New starting compound: 2-Oxobutanoate <=> (S)-2-Aceto-2-hydroxybutanoate. Pyruvate + 2-Oxobutanoate <=> (S)-2-Aceto-2-hydroxybutanoate + CO2 (R08648, EC 2.2.1.6). Catalysed by acetolactate synthase I/II/III large subunit: BRX40_06750, BRX40_11800, BRX40_13460, BRX40_14825; acetolactate synthase I/III small subunit: BRX40_13455.
7) (S)-2-Aceto-2-hydroxybutanoate <=> (R)-3-Hydroxy-3-methyl-2-oxopentanoate (R05069, EC 1.1.1.86). Catalysed by ketol-acid reductoisomerase: BRX40_13450.
8) (R)-3-Hydroxy-3-methyl-2-oxopentanoate <=> (R)-2,3-Dihydroxy-3-methylpentanoate. (R)-2,3-Dihydroxy-3-methylpentanoate + NADP+ <=> (R)-3-Hydroxy-3-methyl-2-oxopentanoate + NADPH + H+ (R05068, EC 1.1.1.86). Catalysed by ketol-acid reductoisomerase: BRX40_13450.
9) (R)-2,3-Dihydroxy-3-methylpentanoate <=> (S)-3-Methyl-2-oxopentanoic acid. (R)-2,3-Dihydroxy-3-methylpentanoate <=> (S)-3-Methyl-2-oxopentanoic acid + H2O (R05070, EC 4.2.1.9). Catalysed by dihydroxy-acid dehydratase: BRX40_15280.
10) (S)-3-Methyl-2-oxopentanoic acid <=> L-Isoleucine. L-Isoleucine + 2-Oxoglutarate <=> (S)-3-Methyl-2-oxopentanoic acid + L-Glutamate (R02199, EC 2.6.1.42). Catalysed by branched-chain amino acid aminotransferase: BRX40_17580.

Histidine biosynthesis, PRPP => histidine (module M00026, complete in this genome):
1) 5-Phospho-alpha-D-ribose 1-diphosphate <=> 1-(5-Phospho-D-ribosyl)-ATP. 1-(5-Phospho-D-ribosyl)-ATP + Diphosphate <=> ATP + 5-Phospho-alpha-D-ribose 1-diphosphate (R01071, EC 2.4.2.17). Catalysed by ATP phosphoribosyltransferase: BRX40_08765; ATP phosphoribosyltransferase regulatory subunit: BRX40_03990.
2) 1-(5-Phospho-D-ribosyl)-ATP <=> Phosphoribosyl-AMP. 1-(5-Phospho-D-ribosyl)-ATP + H2O <=> Phosphoribosyl-AMP + Diphosphate (R04035, EC 3.6.1.31). Catalysed by phosphoribosyl-ATP pyrophosphohydrolase: BRX40_09550.
3) Phosphoribosyl-AMP <=> 5-(5-Phospho-D-ribosylaminoformimino)-1-(5-phosphoribosyl)-imidazole-4-carboxamide. Phosphoribosyl-AMP + H2O <=> 5-(5-Phospho-D-ribosylaminoformimino)-1-(5-phosphoribosyl)-imidazole-4-carboxamide (R04037, EC 3.5.4.19). Catalysed by phosphoribosyl-AMP cyclohydrolase: BRX40_18480.
4) 5-(5-Phospho-D-ribosylaminoformimino)-1-(5-phosphoribosyl)-imidazole-4-carboxamide <=> N-(5'-Phospho-D-1'-ribulosylformimino)-5-amino-1-(5''-phospho-D-ribosyl)-4-imidazolecarboxamide (R04640, EC 5.3.1.16). Catalysed by phosphoribosylformimino-5-aminoimidazole carboxamide ribotide isomerase: BRX40_09570.
5) N-(5'-Phospho-D-1'-ribulosylformimino)-5-amino-1-(5''-phospho-D-ribosyl)-4-imidazolecarboxamide <=> D-erythro-1-(Imidazol-4-yl)glycerol 3-phosphate. N-(5'-Phospho-D-1'-ribulosylformimino)-5-amino-1-(5''-phospho-D-ribosyl)-4-imidazolecarboxamide + L-Glutamine <=> D-erythro-1-(Imidazol-4-yl)glycerol 3-phosphate + 1-(5'-Phosphoribosyl)-5-amino-4-imidazolecarboxamide + L-Glutamate (R04558, EC 4.3.2.10). Catalysed by imidazole glycerol-phosphate synthase subunit HisF: BRX40_09565, BRX40_20885; imidazole glycerol-phosphate synthase subunit HisH: BRX40_09575, BRX40_20890.
6) D-erythro-1-(Imidazol-4-yl)glycerol 3-phosphate <=> 3-(Imidazol-4-yl)-2-oxopropyl phosphate. D-erythro-1-(Imidazol-4-yl)glycerol 3-phosphate <=> 3-(Imidazol-4-yl)-2-oxopropyl phosphate + H2O (R03457, EC 4.2.1.19). Catalysed by imidazoleglycerol-phosphate dehydratase: BRX40_09585.
7) 3-(Imidazol-4-yl)-2-oxopropyl phosphate <=> L-Histidinol phosphate. L-Histidinol phosphate + 2-Oxoglutarate <=> 3-(Imidazol-4-yl)-2-oxopropyl phosphate + L-Glutamate (R03243, EC 2.6.1.9). Catalysed by histidinol-phosphate aminotransferase: BRX40_04170.
8) L-Histidinol phosphate <=> L-Histidinol. L-Histidinol phosphate + H2O <=> L-Histidinol + Orthophosphate (R03013, EC 3.1.3.15). Catalysed by histidinol-phosphatase: BRX40_02950.
9) L-Histidinol <=> L-Histidinal. L-Histidinol + NAD+ <=> L-Histidinal + NADH + H+ (R03012, EC 1.1.1.23). Catalysed by histidinol dehydrogenase: BRX40_06245, BRX40_08760.
10) L-Histidinal <=> L-Histidine. L-Histidinal + H2O + NAD+ <=> L-Histidine + NADH + H+ (R01163, EC 1.1.1.23). Catalysed by histidinol dehydrogenase: BRX40_06245, BRX40_08760.

Shikimate pathway, phosphoenolpyruvate + erythrose-4P => chorismate (module M00022, complete in this genome):
1) Phosphoenolpyruvate + D-Erythrose 4-phosphate <=> 2-Dehydro-3-deoxy-D-arabino-heptonate 7-phosphate. Phosphoenolpyruvate + D-Erythrose 4-phosphate + H2O <=> 2-Dehydro-3-deoxy-D-arabino-heptonate 7-phosphate + Orthophosphate (R01826, EC 2.5.1.54). Catalysed by 3-deoxy-7-phosphoheptulonate synthase: BRX40_14690.
2) 2-Dehydro-3-deoxy-D-arabino-heptonate 7-phosphate <=> 3-Dehydroquinate. 2-Dehydro-3-deoxy-D-arabino-heptonate 7-phosphate <=> 3-Dehydroquinate + Orthophosphate (R03083, EC 4.2.3.4). Catalysed by 3-dehydroquinate synthase: BRX40_18670.
3) 3-Dehydroquinate <=> 3-Dehydroshikimate. 3-Dehydroquinate <=> 3-Dehydroshikimate + H2O (R03084, EC 4.2.1.10). Catalysed by 3-dehydroquinate dehydratase II: BRX40_14850.
4) 3-Dehydroshikimate <=> Shikimate. Shikimate + NADP+ <=> 3-Dehydroshikimate + NADPH + H+ (R02413, EC 1.1.1.25). Catalysed by shikimate dehydrogenase: BRX40_03655.
5) Shikimate <=> Shikimate 3-phosphate. ATP + Shikimate <=> ADP + Shikimate 3-phosphate (R02412, EC 2.7.1.71). Catalysed by shikimate kinase: BRX40_18665.
6) Shikimate 3-phosphate <=> 5-O-(1-Carboxyvinyl)-3-phosphoshikimate. Phosphoenolpyruvate + Shikimate 3-phosphate <=> Orthophosphate + 5-O-(1-Carboxyvinyl)-3-phosphoshikimate (R03460, EC 2.5.1.19). Catalysed by 3-phosphoshikimate 1-carboxyvinyltransferase: BRX40_14225.
7) 5-O-(1-Carboxyvinyl)-3-phosphoshikimate <=> Chorismate. 5-O-(1-Carboxyvinyl)-3-phosphoshikimate <=> Chorismate + Orthophosphate (R01714, EC 4.2.3.5). Catalysed by chorismate synthase: BRX40_04790.

Tryptophan biosynthesis, chorismate => tryptophan (module M00023, complete in this genome):
1) Chorismate <=> Anthranilate. Chorismate + Ammonia <=> Anthranilate + Pyruvate + H2O (R00985, EC 4.1.3.27). Catalysed by anthranilate synthase component I: BRX40_14680; anthranilate synthase component II: BRX40_10205. Alternatively: Chorismate + L-Glutamine <=> Anthranilate + Pyruvate + L-Glutamate (R00986, EC 4.1.3.27). Catalysed by anthranilate synthase component I: BRX40_14680; anthranilate synthase component II: BRX40_10205.
2) Anthranilate <=> N-(5-Phospho-D-ribosyl)anthranilate. N-(5-Phospho-D-ribosyl)anthranilate + Diphosphate <=> Anthranilate + 5-Phospho-alpha-D-ribose 1-diphosphate (R01073, EC 2.4.2.18). Catalysed by anthranilate phosphoribosyltransferase: BRX40_10190.
3) N-(5-Phospho-D-ribosyl)anthranilate <=> 1-(2-Carboxyphenylamino)-1-deoxy-D-ribulose 5-phosphate (R03509, EC 5.3.1.24). Catalysed by phosphoribosylanthranilate isomerase: BRX40_14580.
4) 1-(2-Carboxyphenylamino)-1-deoxy-D-ribulose 5-phosphate <=> Indoleglycerol phosphate. 1-(2-Carboxyphenylamino)-1-deoxy-D-ribulose 5-phosphate <=> Indoleglycerol phosphate + CO2 + H2O (R03508, EC 4.1.1.48). Catalysed by indole-3-glycerol phosphate synthase: BRX40_10185.
5) Indoleglycerol phosphate <=> L-Tryptophan. L-Serine + Indoleglycerol phosphate <=> L-Tryptophan + D-Glyceraldehyde 3-phosphate + H2O (R02722, EC 4.2.1.20). Catalysed by tryptophan synthase alpha chain: BRX40_14590; tryptophan synthase beta chain: BRX40_14585.

Glyoxylate cycle (module M00012, complete in this genome):
1) Acetyl-CoA + Oxaloacetate <=> Citrate. Citrate + CoA <=> Acetyl-CoA + H2O + Oxaloacetate (R00351, EC 2.3.3.1). Catalysed by citrate synthase: BRX40_10130.
2) Citrate <=> cis-Aconitate. Citrate <=> cis-Aconitate + H2O (R01325, EC 4.2.1.3). Catalysed by aconitate hydratase A / 2-methylisocitrate dehydratase: BRX40_20005.
3) cis-Aconitate <=> Isocitrate. Isocitrate <=> cis-Aconitate + H2O (R01900, EC 4.2.1.3). Catalysed by aconitate hydratase A / 2-methylisocitrate dehydratase: BRX40_20005.
4) Isocitrate <=> Glyoxylate. Isocitrate <=> Succinate + Glyoxylate (R00479, EC 4.1.3.1). Catalysed by isocitrate/methylisocitrate lyase: BRX40_02605.
5) Acetyl-CoA + Glyoxylate <=> (S)-Malate. (S)-Malate + CoA <=> Acetyl-CoA + H2O + Glyoxylate (R00472, EC 2.3.3.9). Catalysed by malate synthase: BRX40_21550.
6) (S)-Malate <=> Oxaloacetate. (S)-Malate + NAD+ <=> Oxaloacetate + NADH + H+ (R00342, EC 1.1.1.37). Catalysed by malate dehydrogenase: BRX40_08475.

Threonine biosynthesis, aspartate => homoserine => threonine (module M00018, complete in this genome):
1) L-Aspartate <=> 4-Phospho-L-aspartate. ATP + L-Aspartate <=> ADP + 4-Phospho-L-aspartate (R00480, EC 2.7.2.4). Catalysed by aspartate kinase: BRX40_05055.
2) 4-Phospho-L-aspartate <=> L-Aspartate 4-semialdehyde. L-Aspartate 4-semialdehyde + Orthophosphate + NADP+ <=> 4-Phospho-L-aspartate + NADPH + H+ (R02291, EC 1.2.1.11). Catalysed by aspartate-semialdehyde dehydrogenase: BRX40_16405.
3) L-Aspartate 4-semialdehyde <=> L-Homoserine. L-Homoserine + NAD+ <=> L-Aspartate 4-semialdehyde + NADH + H+ (R01773, EC 1.1.1.3). Catalysed by homoserine dehydrogenase: BRX40_01140. Alternatively: L-Homoserine + NADP+ <=> L-Aspartate 4-semialdehyde + NADPH + H+ (R01775, EC 1.1.1.3). Catalysed by homoserine dehydrogenase: BRX40_01140.
4) L-Homoserine <=> O-Phospho-L-homoserine. ATP + L-Homoserine <=> ADP + O-Phospho-L-homoserine (R01771, EC 2.7.1.39). Catalysed by homoserine kinase type II: BRX40_20215.
5) O-Phospho-L-homoserine <=> L-Threonine. O-Phospho-L-homoserine + H2O <=> L-Threonine + Orthophosphate (R01466, EC 4.2.3.1). Catalysed by threonine synthase: BRX40_02780, BRX40_07185.

Lycopene biosynthesis, geranylgeranyl-PP => lycopene (module M00097, complete in this genome):
1) Geranylgeranyl diphosphate <=> Prephytoene diphosphate. 2 Geranylgeranyl diphosphate <=> Diphosphate + Prephytoene diphosphate (R02065, EC 2.5.1.32). Catalysed by 15-cis-phytoene synthase: BRX40_04525, BRX40_13220.
2) Prephytoene diphosphate <=> 15-cis-Phytoene. Prephytoene diphosphate <=> Diphosphate + 15-cis-Phytoene (R04218, EC 2.5.1.32). Catalysed by 15-cis-phytoene synthase: BRX40_04525, BRX40_13220.
3) 15-cis-Phytoene <=> 15,9'-dicis-Phytofluene. Reaction R09653. No gene is listed for this step.
4) 15,9'-dicis-Phytofluene <=> 9,15,9'-tricis-zeta-Carotene. Reaction R09654. No gene is listed for this step.
5) 9,15,9'-tricis-zeta-Carotene <=> 9,9'-dicis-zeta-Carotene. Reaction R09655. No gene is listed for this step.
6) 9,9'-dicis-zeta-Carotene <=> 7,9,9'-tricis-Neurosporene. Reaction R09656. No gene is listed for this step.
7) 7,9,9'-tricis-Neurosporene <=> 7,9,7',9'-tetracis-Lycopene. Reaction R09658. No gene is listed for this step.
8) 7,9,7',9'-tetracis-Lycopene <=> Lycopene. Reaction R07512. No gene is listed for this step.
9) From the product of step 2: 15-cis-Phytoene <=> all-trans-Phytofluene. 15-cis-Phytoene + Acceptor <=> all-trans-Phytofluene + Reduced acceptor (R09692, EC 1.3.99.28, 1.3.99.29, 1.3.99.31). Catalysed by phytoene desaturase: BRX40_04535.
10) all-trans-Phytofluene <=> all-trans-zeta-Carotene. all-trans-Phytofluene + Acceptor <=> all-trans-zeta-Carotene + Reduced acceptor (R04787, EC 1.3.99.28, 1.3.99.29, 1.3.99.31). Catalysed by phytoene desaturase: BRX40_04535.
11) all-trans-zeta-Carotene <=> all-trans-Neurosporene. all-trans-zeta-Carotene + Reduced acceptor + Oxygen <=> all-trans-Neurosporene + 2 H2O + Acceptor (R04798, EC 1.3.99.26, 1.3.99.28, 1.3.99.31). Catalysed by phytoene desaturase: BRX40_04535.
12) all-trans-Neurosporene <=> Lycopene. all-trans-Neurosporene + Reduced acceptor + Oxygen <=> Lycopene + Acceptor + 2 H2O (R04800, EC 1.3.99.26, 1.3.99.31). Catalysed by phytoene desaturase: BRX40_04535.

Leucine biosynthesis, 2-oxoisovalerate => 2-oxoisocaproate (module M00432, complete in this genome):
1) 3-Methyl-2-oxobutanoic acid + Acetyl-CoA <=> alpha-Isopropylmalate. alpha-Isopropylmalate + CoA <=> Acetyl-CoA + 3-Methyl-2-oxobutanoic acid + H2O (R01213, EC 2.3.3.13). Catalysed by 2-isopropylmalate synthase: BRX40_16275.
2) alpha-Isopropylmalate <=> (2R,3S)-3-Isopropylmalate. alpha-Isopropylmalate <=> 2-Isopropylmaleate + H2O (R03968, EC 4.2.1.33). Catalysed by 3-isopropylmalate/(R)-2-methylmalate dehydratase large subunit: BRX40_15235; 3-isopropylmalate/(R)-2-methylmalate dehydratase small subunit: BRX40_15230. Then: (2R,3S)-3-Isopropylmalate <=> 2-Isopropylmaleate + H2O (R04001, EC 4.2.1.33). Catalysed by 3-isopropylmalate/(R)-2-methylmalate dehydratase large subunit: BRX40_15235; 3-isopropylmalate/(R)-2-methylmalate dehydratase small subunit: BRX40_15230.
3) (2R,3S)-3-Isopropylmalate => 4-Methyl-2-oxopentanoate. (2R,3S)-3-Isopropylmalate + NAD+ <=> (2S)-2-Isopropyl-3-oxosuccinate + NADH + H+ (R04426, EC 1.1.1.85). Catalysed by 3-isopropylmalate dehydrogenase: BRX40_20530. Then: 4-Methyl-2-oxopentanoate + CO2 <=> (2S)-2-Isopropyl-3-oxosuccinate (R01652). Non-enzymatic.

dTDP-L-Rha biosynthesis, Glc-1P => dTDP-L-Rha (module M00793, complete in this genome):
1) D-Glucose 1-phosphate <=> dTDP-glucose. dTTP + D-Glucose 1-phosphate <=> Diphosphate + dTDP-glucose (R02328, EC 2.7.7.24). Catalysed by glucose-1-phosphate thymidylyltransferase: BRX40_20960.
2) dTDP-glucose <=> dTDP-4-oxo-6-deoxy-D-glucose. dTDP-glucose <=> dTDP-4-oxo-6-deoxy-D-glucose + H2O (R06513, EC 4.2.1.46). Catalysed by dTDP-glucose 4,6-dehydratase: BRX40_20950.
3) dTDP-4-oxo-6-deoxy-D-glucose <=> dTDP-4-dehydro-beta-L-rhamnose (R06514, EC 5.1.3.13). Catalysed by dTDP-4-dehydrorhamnose 3,5-epimerase: BRX40_20955.
4) dTDP-4-dehydro-beta-L-rhamnose <=> dTDP-L-rhamnose. dTDP-L-rhamnose + NADP+ <=> dTDP-4-dehydro-beta-L-rhamnose + NADPH + H+ (R02777, EC 1.1.1.133). Catalysed by dTDP-4-dehydrorhamnose reductase: BRX40_20945.

Zeaxanthin biosynthesis, lycopene => beta-carotene => zeaxanthin (module M01045, complete in this genome):
1) Lycopene <=> gamma-Carotene (R05341, EC 5.5.1.19). Catalysed by lycopene beta-cyclase: BRX40_04540.
2) gamma-Carotene <=> beta-Carotene (R03824, EC 5.5.1.19). Catalysed by lycopene beta-cyclase: BRX40_04540.
3) beta-Carotene <=> beta-Cryptoxanthin. beta-Carotene + 2 Reduced ferredoxin + H+ + Oxygen <=> beta-Cryptoxanthin + 2 Oxidized ferredoxin + H2O (R07558, EC 1.14.15.24). Catalysed by beta-carotene 3-hydroxylase: BRX40_04055.
4) beta-Cryptoxanthin <=> Zeaxanthin. beta-Cryptoxanthin + 2 Reduced ferredoxin + H+ + Oxygen <=> Zeaxanthin + 2 Oxidized ferredoxin + H2O (R07559, EC 1.14.15.24). Catalysed by beta-carotene 3-hydroxylase: BRX40_04055.

Cysteine biosynthesis, serine => cysteine (module M00021, complete in this genome):
1) L-Serine <=> O-Acetyl-L-serine. L-Serine + Acetyl-CoA <=> O-Acetyl-L-serine + CoA (R00586, EC 2.3.1.30). Catalysed by serine O-acetyltransferase: BRX40_14160.
2) O-Acetyl-L-serine + Hydrogen sulfide <=> L-Cysteine. O-Acetyl-L-serine + Hydrogen sulfide <=> L-Cysteine + Acetate (R00897, EC 2.5.1.47). Catalysed by cysteine synthase: BRX40_18410, BRX40_19230.

Riboflavin biosynthesis, plants and bacteria, GTP => riboflavin/FMN/FAD (module M00125, partly present):
1) GTP <=> 2,5-Diamino-6-(5-phospho-D-ribosylamino)pyrimidin-4(3H)-one. GTP + 4 H2O <=> Formate + 2,5-Diamino-6-(5-phospho-D-ribosylamino)pyrimidin-4(3H)-one + 2 Orthophosphate (R00425, EC 3.5.4.25). Catalysed by GTP cyclohydrolase II: BRX40_03775; 3,4-dihydroxy 2-butanone 4-phosphate synthase / GTP cyclohydrolase II: BRX40_04345.
2) 2,5-Diamino-6-(5-phospho-D-ribosylamino)pyrimidin-4(3H)-one <=> 5-Amino-6-(5'-phosphoribosylamino)uracil. 2,5-Diamino-6-(5-phospho-D-ribosylamino)pyrimidin-4(3H)-one + H2O <=> 5-Amino-6-(5'-phosphoribosylamino)uracil + Ammonia (R03459, EC 3.5.4.26). Catalysed by diaminohydroxyphosphoribosylaminopyrimidine deaminase / 5-amino-6-(5-phosphoribosylamino)uracil reductase: BRX40_04355.
3) 5-Amino-6-(5'-phosphoribosylamino)uracil <=> 5-Amino-6-(5'-phospho-D-ribitylamino)uracil. 5-Amino-6-(5'-phospho-D-ribitylamino)uracil + NADP+ <=> 5-Amino-6-(5'-phosphoribosylamino)uracil + NADPH + H+ (R03458, EC 1.1.1.193). Catalysed by diaminohydroxyphosphoribosylaminopyrimidine deaminase / 5-amino-6-(5-phosphoribosylamino)uracil reductase: BRX40_04355.
4) 5-Amino-6-(5'-phospho-D-ribitylamino)uracil <=> 5-Amino-6-(1-D-ribitylamino)uracil. Reaction R07280. No gene is listed for this step.
5) New starting compound: D-Ribulose 5-phosphate <=> L-3,4-Dihydroxybutan-2-one 4-phosphate. D-Ribulose 5-phosphate <=> L-3,4-Dihydroxybutan-2-one 4-phosphate + Formate (R07281, EC 4.1.99.12). Catalysed by 3,4-dihydroxy 2-butanone 4-phosphate synthase / GTP cyclohydrolase II: BRX40_04345.
6) 5-Amino-6-(1-D-ribitylamino)uracil + L-3,4-Dihydroxybutan-2-one 4-phosphate <=> 6,7-Dimethyl-8-(D-ribityl)lumazine. 5-Amino-6-(1-D-ribitylamino)uracil + L-3,4-Dihydroxybutan-2-one 4-phosphate <=> 6,7-Dimethyl-8-(D-ribityl)lumazine + 2 H2O + Orthophosphate (R04457, EC 2.5.1.78). Catalysed by 6,7-dimethyl-8-ribityllumazine synthase: BRX40_04340.
7) 6,7-Dimethyl-8-(D-ribityl)lumazine <=> Riboflavin. 2 6,7-Dimethyl-8-(D-ribityl)lumazine <=> Riboflavin + 5-Amino-6-(1-D-ribitylamino)uracil (R00066, EC 2.5.1.9). Catalysed by riboflavin synthase: BRX40_04350.
8) Riboflavin <=> FMN. ATP + Riboflavin <=> ADP + FMN (R00549, EC 2.7.1.26). Catalysed by riboflavin kinase / FMN adenylyltransferase: BRX40_01230.
9) FMN <=> FAD. ATP + FMN <=> Diphosphate + FAD (R00161, EC 2.7.7.2). Catalysed by riboflavin kinase / FMN adenylyltransferase: BRX40_01230.

C5 isoprenoid biosynthesis, non-mevalonate pathway (module M00096, partly present):
1) D-Glyceraldehyde 3-phosphate + Pyruvate <=> 1-Deoxy-D-xylulose 5-phosphate. Pyruvate + D-Glyceraldehyde 3-phosphate <=> 1-Deoxy-D-xylulose 5-phosphate + CO2 (R05636, EC 2.2.1.7). Catalysed by 1-deoxy-D-xylulose-5-phosphate synthase: BRX40_07400.
2) 1-Deoxy-D-xylulose 5-phosphate <=> 2-C-Methyl-D-erythritol 4-phosphate. 2-C-Methyl-D-erythritol 4-phosphate + NADP+ <=> 1-Deoxy-D-xylulose 5-phosphate + NADPH + H+ (R05688, EC 1.1.1.267). Catalysed by 1-deoxy-D-xylulose-5-phosphate reductoisomerase: BRX40_14300.
3) 2-C-Methyl-D-erythritol 4-phosphate <=> 4-(Cytidine 5'-diphospho)-2-C-methyl-D-erythritol. 2-C-Methyl-D-erythritol 4-phosphate + CTP <=> 4-(Cytidine 5'-diphospho)-2-C-methyl-D-erythritol + Diphosphate (R05633, EC 2.7.7.60). Catalysed by 2-C-methyl-D-erythritol 4-phosphate cytidylyltransferase / 2-C-methyl-D-erythritol 2,4-cyclodiphosphate synthase: ispDF (BRX40_14115).
4) 4-(Cytidine 5'-diphospho)-2-C-methyl-D-erythritol <=> 2-Phospho-4-(cytidine 5'-diphospho)-2-C-methyl-D-erythritol. 4-(Cytidine 5'-diphospho)-2-C-methyl-D-erythritol + ATP <=> 2-Phospho-4-(cytidine 5'-diphospho)-2-C-methyl-D-erythritol + ADP (R05634, EC 2.7.1.148). Catalysed by 4-diphosphocytidyl-2-C-methyl-D-erythritol kinase: BRX40_15295.
5) 2-Phospho-4-(cytidine 5'-diphospho)-2-C-methyl-D-erythritol <=> 2-C-Methyl-D-erythritol 2,4-cyclodiphosphate. 2-Phospho-4-(cytidine 5'-diphospho)-2-C-methyl-D-erythritol <=> 2-C-Methyl-D-erythritol 2,4-cyclodiphosphate + CMP (R05637, EC 4.6.1.12). Catalysed by 2-C-methyl-D-erythritol 4-phosphate cytidylyltransferase / 2-C-methyl-D-erythritol 2,4-cyclodiphosphate synthase: ispDF.
6) 2-C-Methyl-D-erythritol 2,4-cyclodiphosphate <=> 1-Hydroxy-2-methyl-2-butenyl 4-diphosphate. 2-C-Methyl-D-erythritol 2,4-cyclodiphosphate + 2 Reduced ferredoxin <=> 1-Hydroxy-2-methyl-2-butenyl 4-diphosphate + H2O + 2 Oxidized ferredoxin (R08689, EC 1.17.7.1). Catalysed by (E)-4-hydroxy-3-methylbut-2-enyl-diphosphate synthase: BRX40_20755. Alternatively: 1-Hydroxy-2-methyl-2-butenyl 4-diphosphate + H2O + Oxidized flavodoxin <=> 2-C-Methyl-D-erythritol 2,4-cyclodiphosphate + Reduced flavodoxin (R10859, EC 1.17.7.3). Catalysed by (E)-4-hydroxy-3-methylbut-2-enyl-diphosphate synthase: BRX40_20755.
7) 1-Hydroxy-2-methyl-2-butenyl 4-diphosphate <=> Isopentenyl diphosphate. 1-Hydroxy-2-methyl-2-butenyl 4-diphosphate + 2 Reduced ferredoxin + 2 H+ <=> Isopentenyl diphosphate + 2 Oxidized ferredoxin + H2O (R05884, EC 1.17.7.4). Catalysed by 4-hydroxy-3-methylbut-2-en-1-yl diphosphate reductase: BRX40_20210.
8) Isopentenyl diphosphate <=> Dimethylallyl diphosphate. Reaction R01123. No gene is listed for this step.

Lysine biosynthesis, DAP aminotransferase pathway, aspartate => lysine (module M00527, partly present):
1) L-Aspartate <=> 4-Phospho-L-aspartate. Reaction R00480 (BRX40_05055), as in step 1 of module M00018.
2) 4-Phospho-L-aspartate <=> L-Aspartate 4-semialdehyde. Reaction R02291 (BRX40_16405), as in step 2 of module M00018.
3) L-Aspartate 4-semialdehyde <=> (2S,4S)-4-Hydroxy-2,3,4,5-tetrahydrodipicolinate. L-Aspartate 4-semialdehyde + Pyruvate <=> (2S,4S)-4-Hydroxy-2,3,4,5-tetrahydrodipicolinate + H2O (R10147, EC 4.3.3.7). Catalysed by 4-hydroxy-tetrahydrodipicolinate synthase: BRX40_14460.
4) (2S,4S)-4-Hydroxy-2,3,4,5-tetrahydrodipicolinate <=> 2,3,4,5-Tetrahydrodipicolinate. 2,3,4,5-Tetrahydrodipicolinate + NAD+ + H2O <=> (2S,4S)-4-Hydroxy-2,3,4,5-tetrahydrodipicolinate + NADH + H+ (R04198, EC 1.17.1.8). Catalysed by 4-hydroxy-tetrahydrodipicolinate reductase: BRX40_05185. Alternatively: 2,3,4,5-Tetrahydrodipicolinate + NADP+ + H2O <=> (2S,4S)-4-Hydroxy-2,3,4,5-tetrahydrodipicolinate + NADPH + H+ (R04199, EC 1.17.1.8). Catalysed by 4-hydroxy-tetrahydrodipicolinate reductase: BRX40_05185.
5) 2,3,4,5-Tetrahydrodipicolinate <=> LL-2,6-Diaminoheptanedioate. Reaction R07613. No gene is listed for this step.
6) LL-2,6-Diaminoheptanedioate <=> meso-2,6-Diaminoheptanedioate (R02735, EC 5.1.1.7). Catalysed by diaminopimelate epimerase: BRX40_04405.
7) meso-2,6-Diaminoheptanedioate <=> L-Lysine. meso-2,6-Diaminoheptanedioate <=> L-Lysine + CO2 (R00451, EC 4.1.1.20). Catalysed by diaminopimelate decarboxylase: BRX40_03030, BRX40_15410.

Heme biosynthesis, plants and bacteria, glutamate => heme (module M00121, partly present):
1) L-Glutamate <=> L-Glutamyl-tRNA(Glu). tRNA(Glu) + L-Glutamate + ATP <=> L-Glutamyl-tRNA(Glu) + Diphosphate + AMP (R05578, EC 6.1.1.17). Catalysed by glutamyl-tRNA synthetase: BRX40_04370, BRX40_10135.
2) L-Glutamyl-tRNA(Glu) <=> (S)-4-Amino-5-oxopentanoate. Reaction R04109. No gene is listed for this step.
3) (S)-4-Amino-5-oxopentanoate <=> 5-Aminolevulinate. Reaction R02272. No gene is listed for this step.
4) 5-Aminolevulinate <=> Porphobilinogen. 2 5-Aminolevulinate <=> Porphobilinogen + 2 H2O (R00036, EC 4.2.1.24). Catalysed by porphobilinogen synthase: BRX40_11645.
5) Porphobilinogen <=> Hydroxymethylbilane. 4 Porphobilinogen + H2O <=> Hydroxymethylbilane + 4 Ammonia (R00084, EC 2.5.1.61). Catalysed by hydroxymethylbilane synthase: BRX40_03495.
6) Hydroxymethylbilane <=> Uroporphyrinogen III. Hydroxymethylbilane <=> Uroporphyrinogen III + H2O (R03165, EC 4.2.1.75). Catalysed by uroporphyrinogen-III synthase: BRX40_03500.
7) Uroporphyrinogen III <=> Coproporphyrinogen III. Uroporphyrinogen III <=> Coproporphyrinogen III + 4 CO2 (R03197, EC 4.1.1.37). Catalysed by uroporphyrinogen decarboxylase: BRX40_03670.
8) Coproporphyrinogen III <=> Protoporphyrinogen IX. Coproporphyrinogen III + Oxygen <=> Protoporphyrinogen IX + 2 CO2 + 2 H2O (R03220, EC 1.3.3.3). Catalysed by coproporphyrinogen III oxidase: BRX40_20400.
9) Protoporphyrinogen IX => Protoporphyrin. Protoporphyrinogen IX + 3 Acceptor <=> Protoporphyrin + 3 Reduced acceptor (R12605, EC 1.3.99.-). Catalysed by protoporphyrinogen IX oxidase: BRX40_03675.
10) Protoporphyrin <=> Heme. Protoporphyrin + Fe2+ <=> Heme + 2 H+ (R00310, EC 4.98.1.1). Catalysed by protoporphyrin/coproporphyrin ferrochelatase: BRX40_07855.

Ubiquinone biosynthesis, prokaryotes, chorismate (+ polyprenyl-PP) => ubiquinol (module M00117, partly present):
1) Chorismate <=> 4-Hydroxybenzoate. Reaction R01302. No gene is listed for this step.
2) 4-Hydroxybenzoate + all-trans-Polyprenyl diphosphate <=> 4-Hydroxy-3-polyprenylbenzoate. all-trans-Polyprenyl diphosphate + 4-Hydroxybenzoate <=> 4-Hydroxy-3-polyprenylbenzoate + Diphosphate (R05000, EC 2.5.1.39). Catalysed by 4-hydroxybenzoate polyprenyltransferase: BRX40_10775.
3) 4-Hydroxy-3-polyprenylbenzoate <=> 2-Polyprenylphenol. Reaction R04985. No gene is listed for this step.
4) 2-Polyprenylphenol <=> 2-Polyprenyl-6-hydroxyphenol. Reaction R08768. No gene is listed for this step.
5) 2-Polyprenyl-6-hydroxyphenol <=> 2-Polyprenyl-6-methoxyphenol. 2-Polyprenyl-6-hydroxyphenol + S-Adenosyl-L-methionine <=> 2-Polyprenyl-6-methoxyphenol + S-Adenosyl-L-homocysteine (R08769, EC 2.1.1.222). Catalysed by 2-polyprenyl-6-hydroxyphenyl methylase / 3-demethylubiquinone-9 3-methyltransferase: BRX40_05060.
6) 2-Polyprenyl-6-methoxyphenol <=> 2-Methoxy-6-all-trans-polyprenyl-1,4-benzoquinol. 2-Polyprenyl-6-methoxyphenol + Oxygen <=> 2-Methoxy-6-all-trans-polyprenyl-1,4-benzoquinol + H2O (R12658, EC 1.14.13.-). Catalysed by 2-octaprenyl-6-methoxyphenol hydroxylase: BRX40_03550.
7) 2-Methoxy-6-all-trans-polyprenyl-1,4-benzoquinol <=> 5-Methoxy-2-methyl-3-(all-trans-polyprenyl)benzene-1,4-diol. S-Adenosyl-L-methionine + 2-Methoxy-6-all-trans-polyprenyl-1,4-benzoquinol <=> S-Adenosyl-L-homocysteine + 5-Methoxy-2-methyl-3-(all-trans-polyprenyl)benzene-1,4-diol (R09737, EC 2.1.1.201). Catalysed by demethylmenaquinone methyltransferase / 2-methoxy-6-polyprenyl-1,4-benzoquinol methylase: ubiE (BRX40_18700).
8) 5-Methoxy-2-methyl-3-(all-trans-polyprenyl)benzene-1,4-diol <=> 3-Demethylubiquinol. 5-Methoxy-2-methyl-3-(all-trans-polyprenyl)benzene-1,4-diol + Reduced acceptor + Oxygen <=> 3-Demethylubiquinol + Acceptor + H2O (R12067, EC 1.14.99.60). Catalysed by 3-demethoxyubiquinol 3-hydroxylase: BRX40_04955.
9) 3-Demethylubiquinol <=> Ubiquinol. S-Adenosyl-L-methionine + 3-Demethylubiquinol <=> S-Adenosyl-L-homocysteine + Ubiquinol (R12657, EC 2.1.1.64). Catalysed by 2-polyprenyl-6-hydroxyphenyl methylase / 3-demethylubiquinone-9 3-methyltransferase: BRX40_05060.

Siroheme biosynthesis, glutamyl-tRNA => siroheme (module M00846, partly present):
1) L-Glutamyl-tRNA(Glu) <=> (S)-4-Amino-5-oxopentanoate. Reaction R04109. No gene is listed for this step.
2) (S)-4-Amino-5-oxopentanoate <=> 5-Aminolevulinate. Reaction R02272. No gene is listed for this step.
3) 5-Aminolevulinate <=> Porphobilinogen. Reaction R00036 (BRX40_11645), as in step 4 of module M00121.
